2702.104 (emmamglass/bacterialvaginosis_interactions): Glycine, serine and threonine metabolism
Organism: Gardnerella vaginalis
12 reactions and 12 genes.
The model file names no subsystems; reactions are grouped by the subsystem or pathway that their identifiers have in BiGG, VMH, KEGG or MetaCyc, so a group may be only a fragment of its pathway.
The model names genes by KEGG entries, such as gvg:HMPREF0421_20042. These are probably homologs, not this organism's own genes.

- ATP + L-Aspartate ⇌ 4-Phospho-L-aspartate + ADP in the cytosol. Aspartate Kinase (EC 2.7.2.4), encoded by gvg:HMPREF0421_20042 or blo:BL0493.
- NADPH + H+ + 4-Phospho-L-aspartate ⇌ NADP + Phosphate + L-Aspartate4-semialdehyde in the cytosol. Aspartate-Semialdehyde Dehydrogenase (EC 1.2.1.11), encoded by kci:CKCE_0405 or gvg:HMPREF0421_20040.
- L-Homoserine + NAD ⇌ L-Aspartate4-semialdehyde + NADH + H+ in the cytosol. Homoserine Dehydrogenase (EC 1.1.1.3), encoded by gvg:HMPREF0421_20315.
- NADP + L-Homoserine ⇌ NADPH + H+ + L-Aspartate4-semialdehyde in the cytosol. Homoserine Dehydrogenase (EC 1.1.1.3), encoded by gvg:HMPREF0421_20315.
- Creatine + H2O → Urea + Sarcosine in the cytosol. Creatine amidinohydrolase (EC 3.5.3.3), encoded by bph:Bphy_6284.
- phosphoserine + H2O → Phosphate + L-Serine in the cytosol. L-O-Phosphoserine phosphohydrolase (EC 3.1.3.3), encoded by gvg:HMPREF0421_20795.
- L-Serine → NH3 + Pyruvate in the cytosol. L-Serine Ammonia-Lyase (EC 4.2.1.13, 4.3.1.17, 4.3.1.19), encoded by gvg:HMPREF0421_20456.
- 5-10-Methylenetetrahydrofolate + H2O + Glycine ⇌ L-Serine + Tetrahydrofolate in the cytosol. 5,10-Methylenetetrahydrofolate:glycine hydroxymethyltransferase (EC 2.1.2.1), no gene assigned.
- L-Serine + Indoleglycerol phosphate ⇌ H2O + L-Tryptophan + Glyceraldehyde3-phosphate in the cytosol. L-Serine Hydro-Lyase [Adding 1-C-(Indol-3-Yl)Glycerol 3-Phosphate; L-Tryptophan And Glyceraldehyde-3-Phosphate-Forming] (EC 4.2.1.20), no gene assigned.
- Ectoine + H2O ⇌ (2S)-2-acetamido-4-aminobutanoate in the cytosol. R09800 (EC 3.5.4.44), encoded by rsq:Rsph17025_3177.
- ATP + L-Homoserine → ADP + H+ + O-Phospho-L-homoserine in the cytosol. ATP:L-homoserine O-phosphotransferase (EC 2.7.1.39), encoded by gvg:HMPREF0421_20316 or gvg:HMPREF0421_20507.
- O-Phospho-L-homoserine + H2O → L-Threonine + Phosphate in the cytosol. O-Phospho-L-homoserine phospho-lyase (adding water) (EC 4.2.3.1, 4.2.99.2), encoded by gvh:HMPREF9231_0704.

Genes: gvg:HMPREF0421_20042, blo:BL0493, bph:Bphy_6284, gvh:HMPREF9231_0704, gvg:HMPREF0421_20315, gvg:HMPREF0421_20795, kci:CKCE_0405, gvg:HMPREF0421_20040, gvg:HMPREF0421_20456, rsq:Rsph17025_3177, gvg:HMPREF0421_20316, gvg:HMPREF0421_20507